A KEGG organism pathway
Organism: Metarhizium robertsii (Eukaryotes > Fungi > Ascomycetes > Sordariomycetes)
The steps and any description are KEGG's general ones. This genome's genes are matched to them by orthology.

## Reaction sequence 1
1) Acetyl-[acyl-carrier protein] + Malonyl-[acyl-carrier protein] => Acetoacetyl-[acp]. Acetyl-[acyl-carrier protein] + Malonyl-[acyl-carrier protein] <=> Acetoacetyl-[acp] + CO2 + Acyl-carrier protein (R04355, EC 2.3.1.179, 2.3.1.86). Catalysed by fatty acid synthase subunit alpha, fungi type: MAA_01139, MAA_01642, MAA_10451; 3-oxoacyl-[acyl-carrier-protein] synthase II: MAA_06000.
2) Acetoacetyl-[acp] => (3R)-3-Hydroxybutanoyl-[acyl-carrier protein]. (3R)-3-Hydroxybutanoyl-[acyl-carrier protein] + NADP+ <=> Acetoacetyl-[acp] + NADPH + H+ (R04533, EC 1.1.1.100, 2.3.1.86). Catalysed by 3-oxoacyl-[acyl-carrier protein] reductase: MAA_03240, MAA_04967, MAA_06803, MAA_09872; fatty acid synthase subunit alpha, fungi type: MAA_01139, MAA_01642, MAA_10451.
3) (3R)-3-Hydroxybutanoyl-[acyl-carrier protein] => But-2-enoyl-[acyl-carrier protein]. (3R)-3-Hydroxybutanoyl-[acyl-carrier protein] <=> But-2-enoyl-[acyl-carrier protein] + H2O (R04428, EC 2.3.1.86). Catalysed by fatty acid synthase subunit beta, fungi type: MAA_01138.
4) But-2-enoyl-[acyl-carrier protein] => Butyryl-[acp]. Butyryl-[acp] + NADP+ <=> But-2-enoyl-[acyl-carrier protein] + NADPH + H+ (R04430, EC 2.3.1.86, 1.3.1.-). Catalysed by fatty acid synthase subunit beta, fungi type: MAA_01138; mitochondrial enoyl-[acyl-carrier protein] reductase / trans-2-enoyl-CoA reductase: MAA_07416.
5) Butyryl-[acp] + Malonyl-[acyl-carrier protein] => 3-Oxohexanoyl-[acp]. Butyryl-[acp] + Malonyl-[acyl-carrier protein] <=> 3-Oxohexanoyl-[acp] + CO2 + Acyl-carrier protein (R04952, EC 2.3.1.179, 2.3.1.86). Catalysed by fatty acid synthase subunit alpha, fungi type: MAA_01139, MAA_01642, MAA_10451; 3-oxoacyl-[acyl-carrier-protein] synthase II: MAA_06000.
6) 3-Oxohexanoyl-[acp] => (3R)-3-Hydroxyhexanoyl-[acyl-carrier protein]. (3R)-3-Hydroxyhexanoyl-[acyl-carrier protein] + NADP+ <=> 3-Oxohexanoyl-[acp] + NADPH + H+ (R04953, EC 1.1.1.100, 2.3.1.86). Catalysed by 3-oxoacyl-[acyl-carrier protein] reductase: MAA_03240, MAA_04967, MAA_06803, MAA_09872; fatty acid synthase subunit alpha, fungi type: MAA_01139, MAA_01642, MAA_10451.
7) (3R)-3-Hydroxyhexanoyl-[acyl-carrier protein] => trans-Hex-2-enoyl-[acp]. (3R)-3-Hydroxyhexanoyl-[acyl-carrier protein] <=> trans-Hex-2-enoyl-[acp] + H2O (R04954, EC 2.3.1.86). Catalysed by fatty acid synthase subunit beta, fungi type: MAA_01138.
8) trans-Hex-2-enoyl-[acp] => Hexanoyl-[acp]. Hexanoyl-[acp] + NADP+ <=> trans-Hex-2-enoyl-[acp] + NADPH + H+ (R04956, EC 2.3.1.86, 1.3.1.-). Catalysed by fatty acid synthase subunit beta, fungi type: MAA_01138; mitochondrial enoyl-[acyl-carrier protein] reductase / trans-2-enoyl-CoA reductase: MAA_07416.
9) Hexanoyl-[acp] + Malonyl-[acyl-carrier protein] => 3-Oxooctanoyl-[acp]. Hexanoyl-[acp] + Malonyl-[acyl-carrier protein] <=> 3-Oxooctanoyl-[acp] + CO2 + Acyl-carrier protein (R04957, EC 2.3.1.179, 2.3.1.86). Catalysed by fatty acid synthase subunit alpha, fungi type: MAA_01139, MAA_01642, MAA_10451; 3-oxoacyl-[acyl-carrier-protein] synthase II: MAA_06000.
10) 3-Oxooctanoyl-[acp] => (3R)-3-Hydroxyoctanoyl-[acyl-carrier protein]. (3R)-3-Hydroxyoctanoyl-[acyl-carrier protein] + NADP+ <=> 3-Oxooctanoyl-[acp] + NADPH + H+ (R04536, EC 1.1.1.100, 2.3.1.86). Catalysed by 3-oxoacyl-[acyl-carrier protein] reductase: MAA_03240, MAA_04967, MAA_06803, MAA_09872; fatty acid synthase subunit alpha, fungi type: MAA_01139, MAA_01642, MAA_10451.
11) (3R)-3-Hydroxyoctanoyl-[acyl-carrier protein] => trans-Oct-2-enoyl-[acp]. (3R)-3-Hydroxyoctanoyl-[acyl-carrier protein] <=> trans-Oct-2-enoyl-[acp] + H2O (R04537, EC 2.3.1.86). Catalysed by fatty acid synthase subunit beta, fungi type: MAA_01138.
12) trans-Oct-2-enoyl-[acp] => Octanoyl-[acp]. Octanoyl-[acp] + NADP+ <=> trans-Oct-2-enoyl-[acp] + NADPH + H+ (R04959, EC 2.3.1.86, 1.3.1.-). Catalysed by fatty acid synthase subunit beta, fungi type: MAA_01138; mitochondrial enoyl-[acyl-carrier protein] reductase / trans-2-enoyl-CoA reductase: MAA_07416.
13) Octanoyl-[acp] + Malonyl-[acyl-carrier protein] => 3-Oxodecanoyl-[acp]. Octanoyl-[acp] + Malonyl-[acyl-carrier protein] <=> 3-Oxodecanoyl-[acp] + CO2 + Acyl-carrier protein (R04960, EC 2.3.1.179, 2.3.1.86). Catalysed by fatty acid synthase subunit alpha, fungi type: MAA_01139, MAA_01642, MAA_10451; 3-oxoacyl-[acyl-carrier-protein] synthase II: MAA_06000.
14) 3-Oxodecanoyl-[acp] => (3R)-3-Hydroxydecanoyl-[acyl-carrier protein]. (3R)-3-Hydroxydecanoyl-[acyl-carrier protein] + NADP+ <=> 3-Oxodecanoyl-[acp] + NADPH (R04534, EC 1.1.1.100, 2.3.1.86). Catalysed by 3-oxoacyl-[acyl-carrier protein] reductase: MAA_03240, MAA_04967, MAA_06803, MAA_09872; fatty acid synthase subunit alpha, fungi type: MAA_01139, MAA_01642, MAA_10451.
15) (3R)-3-Hydroxydecanoyl-[acyl-carrier protein] => trans-Dec-2-enoyl-[acp]. (3R)-3-Hydroxydecanoyl-[acyl-carrier protein] <=> trans-Dec-2-enoyl-[acp] + H2O (R04535, EC 2.3.1.86). Catalysed by fatty acid synthase subunit beta, fungi type: MAA_01138.
16) trans-Dec-2-enoyl-[acp] => Decanoyl-[acp]. Decanoyl-[acp] + NADP+ <=> trans-Dec-2-enoyl-[acp] + NADPH + H+ (R04962, EC 2.3.1.86, 1.3.1.-). Catalysed by fatty acid synthase subunit beta, fungi type: MAA_01138; mitochondrial enoyl-[acyl-carrier protein] reductase / trans-2-enoyl-CoA reductase: MAA_07416.
17) Decanoyl-[acp] + Malonyl-[acyl-carrier protein] => 3-Oxododecanoyl-[acp]. Decanoyl-[acp] + Malonyl-[acyl-carrier protein] <=> 3-Oxododecanoyl-[acp] + CO2 + Acyl-carrier protein (R04963, EC 2.3.1.179, 2.3.1.86). Catalysed by fatty acid synthase subunit alpha, fungi type: MAA_01139, MAA_01642, MAA_10451; 3-oxoacyl-[acyl-carrier-protein] synthase II: MAA_06000.
18) 3-Oxododecanoyl-[acp] => (3R)-3-Hydroxydodecanoyl-[acyl-carrier protein]. (3R)-3-Hydroxydodecanoyl-[acyl-carrier protein] + NADP+ <=> 3-Oxododecanoyl-[acp] + NADPH + H+ (R04964, EC 1.1.1.100, 2.3.1.86). Catalysed by 3-oxoacyl-[acyl-carrier protein] reductase: MAA_03240, MAA_04967, MAA_06803, MAA_09872; fatty acid synthase subunit alpha, fungi type: MAA_01139, MAA_01642, MAA_10451.
19) (3R)-3-Hydroxydodecanoyl-[acyl-carrier protein] => trans-Dodec-2-enoyl-[acp]. (3R)-3-Hydroxydodecanoyl-[acyl-carrier protein] <=> trans-Dodec-2-enoyl-[acp] + H2O (R04965, EC 2.3.1.86). Catalysed by fatty acid synthase subunit beta, fungi type: MAA_01138.
20) trans-Dodec-2-enoyl-[acp] => Dodecanoyl-[acyl-carrier protein]. Dodecanoyl-[acyl-carrier protein] + NADP+ <=> trans-Dodec-2-enoyl-[acp] + NADPH + H+ (R04725, EC 2.3.1.86, 1.3.1.-). Catalysed by fatty acid synthase subunit beta, fungi type: MAA_01138; mitochondrial enoyl-[acyl-carrier protein] reductase / trans-2-enoyl-CoA reductase: MAA_07416.
21) Dodecanoyl-[acyl-carrier protein] + Malonyl-[acyl-carrier protein] => 3-Oxotetradecanoyl-[acp]. Dodecanoyl-[acyl-carrier protein] + Malonyl-[acyl-carrier protein] <=> 3-Oxotetradecanoyl-[acp] + CO2 + Acyl-carrier protein (R04726, EC 2.3.1.179, 2.3.1.86). Catalysed by fatty acid synthase subunit alpha, fungi type: MAA_01139, MAA_01642, MAA_10451; 3-oxoacyl-[acyl-carrier-protein] synthase II: MAA_06000.
22) 3-Oxotetradecanoyl-[acp] => (3R)-3-Hydroxytetradecanoyl-[acyl-carrier protein]. (3R)-3-Hydroxytetradecanoyl-[acyl-carrier protein] + NADP+ <=> 3-Oxotetradecanoyl-[acp] + NADPH + H+ (R04566, EC 1.1.1.100, 2.3.1.86). Catalysed by 3-oxoacyl-[acyl-carrier protein] reductase: MAA_03240, MAA_04967, MAA_06803, MAA_09872; fatty acid synthase subunit alpha, fungi type: MAA_01139, MAA_01642, MAA_10451.
23) (3R)-3-Hydroxytetradecanoyl-[acyl-carrier protein] => trans-Tetradec-2-enoyl-[acp]. (3R)-3-Hydroxytetradecanoyl-[acyl-carrier protein] <=> trans-Tetradec-2-enoyl-[acp] + H2O (R04568, EC 2.3.1.86). Catalysed by fatty acid synthase subunit beta, fungi type: MAA_01138.
24) trans-Tetradec-2-enoyl-[acp] => Tetradecanoyl-[acp]. Tetradecanoyl-[acp] + NADP+ <=> trans-Tetradec-2-enoyl-[acp] + NADPH + H+ (R04967, EC 2.3.1.86, 1.3.1.-). Catalysed by fatty acid synthase subunit beta, fungi type: MAA_01138; mitochondrial enoyl-[acyl-carrier protein] reductase / trans-2-enoyl-CoA reductase: MAA_07416.
25) Tetradecanoyl-[acp] + Malonyl-[acyl-carrier protein] => 3-Oxohexadecanoyl-[acp]. Tetradecanoyl-[acp] + Malonyl-[acyl-carrier protein] <=> 3-Oxohexadecanoyl-[acp] + CO2 + Acyl-carrier protein (R04968, EC 2.3.1.179, 2.3.1.86). Catalysed by fatty acid synthase subunit alpha, fungi type: MAA_01139, MAA_01642, MAA_10451; 3-oxoacyl-[acyl-carrier-protein] synthase II: MAA_06000.
26) 3-Oxohexadecanoyl-[acp] => (3R)-3-Hydroxypalmitoyl-[acyl-carrier protein]. (3R)-3-Hydroxypalmitoyl-[acyl-carrier protein] + NADP+ <=> 3-Oxohexadecanoyl-[acp] + NADPH + H+ (R04543, EC 1.1.1.100, 2.3.1.86). Catalysed by 3-oxoacyl-[acyl-carrier protein] reductase: MAA_03240, MAA_04967, MAA_06803, MAA_09872; fatty acid synthase subunit alpha, fungi type: MAA_01139, MAA_01642, MAA_10451.
27) (3R)-3-Hydroxypalmitoyl-[acyl-carrier protein] => trans-Hexadec-2-enoyl-[acp]. (3R)-3-Hydroxypalmitoyl-[acyl-carrier protein] <=> trans-Hexadec-2-enoyl-[acp] + H2O (R04544, EC 2.3.1.86). Catalysed by fatty acid synthase subunit beta, fungi type: MAA_01138.
28) trans-Hexadec-2-enoyl-[acp] => Hexadecanoyl-[acp]. Hexadecanoyl-[acp] + NADP+ <=> trans-Hexadec-2-enoyl-[acp] + NADPH + H+ (R04970, EC 2.3.1.86, 1.3.1.-). Catalysed by fatty acid synthase subunit beta, fungi type: MAA_01138; mitochondrial enoyl-[acyl-carrier protein] reductase / trans-2-enoyl-CoA reductase: MAA_07416.

## Reaction sequence 2
1) Palmitoyl-CoA => trans-Hexadec-2-enoyl-CoA. Palmitoyl-CoA + FAD <=> trans-Hexadec-2-enoyl-CoA + FADH2 (R01279, EC 1.3.3.6, 1.3.8.7). Catalysed by acyl-CoA oxidase: MAA_02319, MAA_09624, MAA_10171; acyl-CoA dehydrogenase: MAA_01490, MAA_02332, MAA_06704.
2) trans-Hexadec-2-enoyl-CoA <=> (S)-3-Hydroxyhexadecanoyl-CoA. (S)-3-Hydroxyhexadecanoyl-CoA <=> trans-Hexadec-2-enoyl-CoA + H2O (R04738, EC 4.2.1.17). Catalysed by enoyl-CoA hydratase: MAA_04823, MAA_05960.
3) (S)-3-Hydroxyhexadecanoyl-CoA <=> 3-Oxopalmitoyl-CoA. (S)-3-Hydroxyhexadecanoyl-CoA + NAD+ <=> 3-Oxopalmitoyl-CoA + NADH + H+ (R04737, EC 1.1.1.35). Catalysed by 3-hydroxyacyl-CoA dehydrogenase: MAA_08842.
4) 3-Oxopalmitoyl-CoA <=> Tetradecanoyl-CoA + Acetyl-CoA. Tetradecanoyl-CoA + Acetyl-CoA <=> CoA + 3-Oxopalmitoyl-CoA (R03991, EC 2.3.1.16). Catalysed by acetyl-CoA acyltransferase 1: MAA_02106, MAA_02373, MAA_05558.
5) Tetradecanoyl-CoA => trans-Tetradec-2-enoyl-CoA. Tetradecanoyl-CoA + FAD <=> trans-Tetradec-2-enoyl-CoA + FADH2 (R03990, EC 1.3.3.6, 1.3.8.7). Catalysed by acyl-CoA oxidase: MAA_02319, MAA_09624, MAA_10171; acyl-CoA dehydrogenase: MAA_01490, MAA_02332, MAA_06704.
6) trans-Tetradec-2-enoyl-CoA <=> (S)-3-Hydroxytetradecanoyl-CoA. (S)-3-Hydroxytetradecanoyl-CoA <=> trans-Tetradec-2-enoyl-CoA + H2O (R04740, EC 4.2.1.17). Catalysed by enoyl-CoA hydratase: MAA_04823, MAA_05960.
7) (S)-3-Hydroxytetradecanoyl-CoA <=> 3-Oxotetradecanoyl-CoA. (S)-3-Hydroxytetradecanoyl-CoA + NAD+ <=> 3-Oxotetradecanoyl-CoA + NADH (R04739, EC 1.1.1.35). Catalysed by 3-hydroxyacyl-CoA dehydrogenase: MAA_08842.
8) 3-Oxotetradecanoyl-CoA <=> Lauroyl-CoA + Acetyl-CoA. Lauroyl-CoA + Acetyl-CoA <=> CoA + 3-Oxotetradecanoyl-CoA (R03858, EC 2.3.1.16). Catalysed by acetyl-CoA acyltransferase 1: MAA_02106, MAA_02373, MAA_05558.
9) Lauroyl-CoA => 2-trans-Dodecenoyl-CoA. Lauroyl-CoA + FAD <=> 2-trans-Dodecenoyl-CoA + FADH2 (R03857, EC 1.3.3.6, 1.3.8.7). Catalysed by acyl-CoA oxidase: MAA_02319, MAA_09624, MAA_10171; acyl-CoA dehydrogenase: MAA_01490, MAA_02332, MAA_06704.
10) 2-trans-Dodecenoyl-CoA <=> (S)-3-Hydroxydodecanoyl-CoA. (S)-3-Hydroxydodecanoyl-CoA <=> 2-trans-Dodecenoyl-CoA + H2O (R04170, EC 4.2.1.17). Catalysed by enoyl-CoA hydratase: MAA_04823, MAA_05960.
11) (S)-3-Hydroxydodecanoyl-CoA <=> 3-Oxododecanoyl-CoA. (S)-3-Hydroxydodecanoyl-CoA + NAD+ <=> 3-Oxododecanoyl-CoA + NADH + H+ (R04741, EC 1.1.1.35). Catalysed by 3-hydroxyacyl-CoA dehydrogenase: MAA_08842.
12) 3-Oxododecanoyl-CoA <=> Decanoyl-CoA + Acetyl-CoA. Decanoyl-CoA + Acetyl-CoA <=> CoA + 3-Oxododecanoyl-CoA (R04742, EC 2.3.1.16). Catalysed by acetyl-CoA acyltransferase 1: MAA_02106, MAA_02373, MAA_05558.
13) Decanoyl-CoA => trans-Dec-2-enoyl-CoA. Decanoyl-CoA + FAD <=> trans-Dec-2-enoyl-CoA + FADH2 (R04754, EC 1.3.3.6, 1.3.8.7). Catalysed by acyl-CoA oxidase: MAA_02319, MAA_09624, MAA_10171; acyl-CoA dehydrogenase: MAA_01490, MAA_02332, MAA_06704.
14) trans-Dec-2-enoyl-CoA <=> (S)-Hydroxydecanoyl-CoA. (S)-Hydroxydecanoyl-CoA <=> trans-Dec-2-enoyl-CoA + H2O (R04744, EC 4.2.1.17). Catalysed by enoyl-CoA hydratase: MAA_04823, MAA_05960.
15) (S)-Hydroxydecanoyl-CoA <=> 3-Oxodecanoyl-CoA. (S)-Hydroxydecanoyl-CoA + NAD+ <=> 3-Oxodecanoyl-CoA + NADH + H+ (R04743, EC 1.1.1.35). Catalysed by 3-hydroxyacyl-CoA dehydrogenase: MAA_08842.
16) 3-Oxodecanoyl-CoA <=> Octanoyl-CoA + Acetyl-CoA. Octanoyl-CoA + Acetyl-CoA <=> CoA + 3-Oxodecanoyl-CoA (R03778, EC 2.3.1.16). Catalysed by acetyl-CoA acyltransferase 1: MAA_02106, MAA_02373, MAA_05558.
17) Octanoyl-CoA => trans-Oct-2-enoyl-CoA. Octanoyl-CoA + FAD <=> trans-Oct-2-enoyl-CoA + FADH2 (R03777, EC 1.3.3.6, 1.3.8.7). Catalysed by acyl-CoA oxidase: MAA_02319, MAA_09624, MAA_10171; acyl-CoA dehydrogenase: MAA_01490, MAA_02332, MAA_06704.
18) trans-Oct-2-enoyl-CoA <=> (S)-3-Hydroxyoctanoyl-CoA. (S)-3-Hydroxyoctanoyl-CoA <=> trans-Oct-2-enoyl-CoA + H2O (R04746, EC 4.2.1.17). Catalysed by enoyl-CoA hydratase: MAA_04823, MAA_05960.
19) (S)-3-Hydroxyoctanoyl-CoA <=> 3-Oxooctanoyl-CoA. (S)-3-Hydroxyoctanoyl-CoA + NAD+ <=> 3-Oxooctanoyl-CoA + NADH + H+ (R04745, EC 1.1.1.35). Catalysed by 3-hydroxyacyl-CoA dehydrogenase: MAA_08842.
20) 3-Oxooctanoyl-CoA <=> Hexanoyl-CoA + Acetyl-CoA. Hexanoyl-CoA + Acetyl-CoA <=> CoA + 3-Oxooctanoyl-CoA (R04747, EC 2.3.1.16). Catalysed by acetyl-CoA acyltransferase 1: MAA_02106, MAA_02373, MAA_05558.
21) Hexanoyl-CoA => trans-Hex-2-enoyl-CoA. Hexanoyl-CoA + FAD <=> trans-Hex-2-enoyl-CoA + FADH2 (R04751, EC 1.3.3.6, 1.3.8.5, 1.3.8.7). Catalysed by acyl-CoA oxidase: MAA_02319, MAA_09624, MAA_10171; acyl-CoA dehydrogenase: MAA_01490, MAA_02332, MAA_06704; short-chain 2-methylacyl-CoA dehydrogenase: MAA_07034.
22) trans-Hex-2-enoyl-CoA <=> (S)-Hydroxyhexanoyl-CoA. (S)-Hydroxyhexanoyl-CoA <=> trans-Hex-2-enoyl-CoA + H2O (R04749, EC 4.2.1.17). Catalysed by enoyl-CoA hydratase: MAA_04823, MAA_05960.
23) (S)-Hydroxyhexanoyl-CoA <=> 3-Oxohexanoyl-CoA. (S)-Hydroxyhexanoyl-CoA + NAD+ <=> 3-Oxohexanoyl-CoA + NADH + H+ (R04748, EC 1.1.1.35). Catalysed by 3-hydroxyacyl-CoA dehydrogenase: MAA_08842.
24) 3-Oxohexanoyl-CoA <=> Butanoyl-CoA + Acetyl-CoA. Acetyl-CoA + Butanoyl-CoA <=> CoA + 3-Oxohexanoyl-CoA (R01177, EC 2.3.1.16, 2.3.1.9). Catalysed by acetyl-CoA C-acetyltransferase: MAA_06480, MAA_08976; acetyl-CoA acyltransferase 1: MAA_02106, MAA_02373, MAA_05558.
25) Butanoyl-CoA <=> Crotonoyl-CoA. Butanoyl-CoA + FAD <=> FADH2 + Crotonoyl-CoA (R01175, EC 1.3.3.6, 1.3.8.7). Catalysed by acyl-CoA oxidase: MAA_02319, MAA_09624, MAA_10171; acyl-CoA dehydrogenase: MAA_01490, MAA_02332, MAA_06704; short-chain 2-methylacyl-CoA dehydrogenase: MAA_07034.
26) Crotonoyl-CoA <=> (S)-3-Hydroxybutanoyl-CoA. (S)-3-Hydroxybutanoyl-CoA <=> Crotonoyl-CoA + H2O (R03026, EC 4.2.1.17). Catalysed by enoyl-CoA hydratase: MAA_04823, MAA_05960.
27) (S)-3-Hydroxybutanoyl-CoA <=> Acetoacetyl-CoA. (S)-3-Hydroxybutanoyl-CoA + NAD+ <=> Acetoacetyl-CoA + NADH + H+ (R01975, EC 1.1.1.35). Catalysed by 3-hydroxyacyl-CoA dehydrogenase: MAA_08842.
28) Acetoacetyl-CoA <=> Acetyl-CoA. 2 Acetyl-CoA <=> CoA + Acetoacetyl-CoA (R00238, EC 2.3.1.16, 2.3.1.9). Catalysed by acetyl-CoA C-acetyltransferase: MAA_06480, MAA_08976; acetyl-CoA acyltransferase 1: MAA_02106, MAA_02373, MAA_05558.

## Reaction sequence 3
1) Acetyl-CoA => Malonyl-CoA. ATP + Acetyl-CoA + HCO3- <=> ADP + Orthophosphate + Malonyl-CoA (R00742, EC 6.4.1.2). Catalysed by acetyl-CoA carboxylase / biotin carboxylase 1: MAA_06088.
2) Malonyl-CoA => Malonyl-[acyl-carrier protein]. Malonyl-CoA + Acyl-carrier protein <=> CoA + Malonyl-[acyl-carrier protein] (R01626, EC 2.3.1.39, 2.3.1.86). Catalysed by [acyl-carrier-protein] S-malonyltransferase: MAA_02947; fatty acid synthase subunit beta, fungi type: MAA_01138.
3) From the substrate of step 1: Acetyl-CoA => Acetyl-[acyl-carrier protein]. Acetyl-CoA + Acyl-carrier protein <=> CoA + Acetyl-[acyl-carrier protein] (R01624, EC 2.3.1.86). Catalysed by fatty acid synthase subunit beta, fungi type: MAA_01138.
4) Acetyl-[acyl-carrier protein] + Malonyl-[acyl-carrier protein] => Acetoacetyl-[acp]. Reaction R04355 (MAA_01139, MAA_01642, MAA_10451, MAA_06000), as in step 1 of reaction sequence 1.

## Reaction sequence 4 (genes listed for only part of it)
1) Acyl-CoA + Acetyl-CoA => 3-Oxoacyl-CoA. Reaction R00391. No gene is listed for this step.
2) 3-Oxoacyl-CoA => (3S)-3-Hydroxyacyl-CoA. (3S)-3-Hydroxyacyl-CoA + NAD+ <=> 3-Oxoacyl-CoA + NADH + H+ (R01778, EC 1.1.1.35). Catalysed by 3-hydroxyacyl-CoA dehydrogenase: MAA_08842.
3) (3S)-3-Hydroxyacyl-CoA => trans-2,3-Dehydroacyl-CoA. (3S)-3-Hydroxyacyl-CoA <=> trans-2,3-Dehydroacyl-CoA + H2O (R02685, EC 4.2.1.17). Catalysed by enoyl-CoA hydratase: MAA_04823, MAA_05960.
4) trans-2,3-Dehydroacyl-CoA => Acyl-CoA. Acyl-CoA + NADP+ <=> trans-2,3-Dehydroacyl-CoA + NADPH + H+ (R07162, EC 1.3.1.38). Catalysed by mitochondrial enoyl-[acyl-carrier protein] reductase / trans-2-enoyl-CoA reductase: MAA_07416.
5) From the substrate of step 1: Butanoyl-CoA + Acetyl-CoA <=> 3-Oxohexanoyl-CoA. Reaction R01177 (MAA_06480, MAA_08976, MAA_02106, MAA_02373, MAA_05558), as in step 24 of reaction sequence 2.
6) 3-Oxohexanoyl-CoA <=> (S)-Hydroxyhexanoyl-CoA. Reaction R04748 (MAA_08842), as in step 23 of reaction sequence 2.
7) (S)-Hydroxyhexanoyl-CoA <=> trans-Hex-2-enoyl-CoA. Reaction R04749 (MAA_04823, MAA_05960), as in step 22 of reaction sequence 2.
8) trans-Hex-2-enoyl-CoA => Hexanoyl-CoA. trans-Hex-2-enoyl-CoA + NADPH + H+ <=> Hexanoyl-CoA + NADP+ (R06985, EC 1.3.1.38). Catalysed by mitochondrial enoyl-[acyl-carrier protein] reductase / trans-2-enoyl-CoA reductase: MAA_07416.
9) Hexanoyl-CoA + Acetyl-CoA <=> 3-Oxooctanoyl-CoA. Reaction R04747 (MAA_02106, MAA_02373, MAA_05558), as in step 20 of reaction sequence 2.
10) 3-Oxooctanoyl-CoA <=> (S)-3-Hydroxyoctanoyl-CoA. Reaction R04745 (MAA_08842), as in step 19 of reaction sequence 2.
11) (S)-3-Hydroxyoctanoyl-CoA <=> trans-Oct-2-enoyl-CoA. Reaction R04746 (MAA_04823, MAA_05960), as in step 18 of reaction sequence 2.
12) trans-Oct-2-enoyl-CoA => Octanoyl-CoA. Octanoyl-CoA + NADP+ <=> trans-Oct-2-enoyl-CoA + NADPH + H+ (R03776, EC 1.3.1.38). Catalysed by mitochondrial enoyl-[acyl-carrier protein] reductase / trans-2-enoyl-CoA reductase: MAA_07416.
13) Octanoyl-CoA + Acetyl-CoA <=> 3-Oxodecanoyl-CoA. Reaction R03778 (MAA_02106, MAA_02373, MAA_05558), as in step 16 of reaction sequence 2.
14) 3-Oxodecanoyl-CoA <=> (S)-Hydroxydecanoyl-CoA. Reaction R04743 (MAA_08842), as in step 15 of reaction sequence 2.
15) (S)-Hydroxydecanoyl-CoA <=> trans-Dec-2-enoyl-CoA. Reaction R04744 (MAA_04823, MAA_05960), as in step 14 of reaction sequence 2.
16) trans-Dec-2-enoyl-CoA => Decanoyl-CoA. Decanoyl-CoA + NADP+ <=> trans-Dec-2-enoyl-CoA + NADPH + H+ (R04753, EC 1.3.1.38). Catalysed by mitochondrial enoyl-[acyl-carrier protein] reductase / trans-2-enoyl-CoA reductase: MAA_07416.
17) Decanoyl-CoA + Acetyl-CoA <=> 3-Oxododecanoyl-CoA. Reaction R04742 (MAA_02106, MAA_02373, MAA_05558), as in step 12 of reaction sequence 2.
18) 3-Oxododecanoyl-CoA <=> (S)-3-Hydroxydodecanoyl-CoA. Reaction R04741 (MAA_08842), as in step 11 of reaction sequence 2.
19) (S)-3-Hydroxydodecanoyl-CoA <=> 2-trans-Dodecenoyl-CoA. Reaction R04170 (MAA_04823, MAA_05960), as in step 10 of reaction sequence 2.
20) 2-trans-Dodecenoyl-CoA => Lauroyl-CoA. Lauroyl-CoA + NADP+ <=> 2-trans-Dodecenoyl-CoA + NADPH + H+ (R03856, EC 1.3.1.38). Catalysed by mitochondrial enoyl-[acyl-carrier protein] reductase / trans-2-enoyl-CoA reductase: MAA_07416.
21) Lauroyl-CoA + Acetyl-CoA <=> 3-Oxotetradecanoyl-CoA. Reaction R03858 (MAA_02106, MAA_02373, MAA_05558), as in step 8 of reaction sequence 2.
22) 3-Oxotetradecanoyl-CoA <=> (S)-3-Hydroxytetradecanoyl-CoA. Reaction R04739 (MAA_08842), as in step 7 of reaction sequence 2.
23) (S)-3-Hydroxytetradecanoyl-CoA <=> trans-Tetradec-2-enoyl-CoA. Reaction R04740 (MAA_04823, MAA_05960), as in step 6 of reaction sequence 2.
24) trans-Tetradec-2-enoyl-CoA => Tetradecanoyl-CoA. Tetradecanoyl-CoA + NADP+ <=> trans-Tetradec-2-enoyl-CoA + NADPH + H+ (R03989, EC 1.3.1.38). Catalysed by mitochondrial enoyl-[acyl-carrier protein] reductase / trans-2-enoyl-CoA reductase: MAA_07416.
25) Tetradecanoyl-CoA + Acetyl-CoA <=> 3-Oxopalmitoyl-CoA. Reaction R03991 (MAA_02106, MAA_02373, MAA_05558), as in step 4 of reaction sequence 2.
26) 3-Oxopalmitoyl-CoA <=> (S)-3-Hydroxyhexadecanoyl-CoA. Reaction R04737 (MAA_08842), as in step 3 of reaction sequence 2.
27) (S)-3-Hydroxyhexadecanoyl-CoA <=> trans-Hexadec-2-enoyl-CoA. Reaction R04738 (MAA_04823, MAA_05960), as in step 2 of reaction sequence 2.
28) trans-Hexadec-2-enoyl-CoA => Palmitoyl-CoA. Palmitoyl-CoA + NADP+ <=> trans-Hexadec-2-enoyl-CoA + NADPH + H+ (R01278, EC 1.3.1.38). Catalysed by mitochondrial enoyl-[acyl-carrier protein] reductase / trans-2-enoyl-CoA reductase: MAA_07416.

## Reaction sequence 5 (genes listed for only part of it)
1) (6Z,9Z,12Z,15Z,18Z,21Z)-Tetracosahexaenoyl-CoA => (2E,6Z,9Z,12Z,15Z,18Z,21Z)-Tetracosaheptaenoyl-CoA. (6Z,9Z,12Z,15Z,18Z,21Z)-Tetracosahexaenoyl-CoA + Oxygen <=> (2E,6Z,9Z,12Z,15Z,18Z,21Z)-Tetracosaheptaenoyl-CoA + Hydrogen peroxide (R07934, EC 1.3.3.6). Catalysed by acyl-CoA oxidase: MAA_02319, MAA_09624, MAA_10171.
2) (2E,6Z,9Z,12Z,15Z,18Z,21Z)-Tetracosaheptaenoyl-CoA => (3R,6Z,9Z,12Z,15Z,18Z,21Z)-3-Hydroxytetracosahexaenoyl-CoA. Reaction R07935. No gene is listed for this step.
3) (3R,6Z,9Z,12Z,15Z,18Z,21Z)-3-Hydroxytetracosahexaenoyl-CoA => (6Z,9Z,12Z,15Z,18Z,21Z)-3-Oxotetracosahexaenoyl-CoA. Reaction R07936. No gene is listed for this step.
4) (6Z,9Z,12Z,15Z,18Z,21Z)-3-Oxotetracosahexaenoyl-CoA => (4Z,7Z,10Z,13Z,16Z,19Z)-Docosahexaenoyl-CoA. (4Z,7Z,10Z,13Z,16Z,19Z)-Docosahexaenoyl-CoA + Acetyl-CoA <=> CoA + (6Z,9Z,12Z,15Z,18Z,21Z)-3-Oxotetracosahexaenoyl-CoA (R07937, EC 2.3.1.16, 2.3.1.176). Catalysed by acetyl-CoA acyltransferase 1: MAA_02106, MAA_02373, MAA_05558; sterol carrier protein 2: MAA_02626.
5) New starting compound: (6Z,9Z,12Z,15Z,18Z)-Tetracosapentaenoyl-CoA => (2E,6Z,9Z,12Z,15Z,18Z)-Tetracosahexaenoyl-CoA. (6Z,9Z,12Z,15Z,18Z)-Tetracosapentaenoyl-CoA + Oxygen <=> (2E,6Z,9Z,12Z,15Z,18Z)-Tetracosahexaenoyl-CoA + Hydrogen peroxide (R07950, EC 1.3.3.6). Catalysed by acyl-CoA oxidase: MAA_02319, MAA_09624, MAA_10171.
6) (2E,6Z,9Z,12Z,15Z,18Z)-Tetracosahexaenoyl-CoA => (3R,6Z,9Z,12Z,15Z,18Z)-3-Hydroxytetracosapentaenoyl-CoA. Reaction R07951. No gene is listed for this step.
7) (3R,6Z,9Z,12Z,15Z,18Z)-3-Hydroxytetracosapentaenoyl-CoA => (6Z,9Z,12Z,15Z,18Z)-3-Oxotetracosapentaenoyl-CoA. Reaction R07952. No gene is listed for this step.
8) (6Z,9Z,12Z,15Z,18Z)-3-Oxotetracosapentaenoyl-CoA => (4Z,7Z,10Z,13Z,16Z)-Docosapentaenoyl-CoA. (4Z,7Z,10Z,13Z,16Z)-Docosapentaenoyl-CoA + Acetyl-CoA <=> CoA + (6Z,9Z,12Z,15Z,18Z)-3-Oxotetracosapentaenoyl-CoA (R07953, EC 2.3.1.16, 2.3.1.176). Catalysed by acetyl-CoA acyltransferase 1: MAA_02106, MAA_02373, MAA_05558; sterol carrier protein 2: MAA_02626.

## Further reactions
* Hexadecanoic acid => Palmitoyl-CoA. ATP + Hexadecanoic acid + CoA <=> AMP + Palmitoyl-CoA + Diphosphate (R01280, EC 6.2.1.3). Catalysed by long-chain-fatty-acid---CoA ligase: MAA_01831, MAA_02150, MAA_03898.
* Hexadecanoyl-[acp] => 3-Oxostearoyl-[acp]. Hexadecanoyl-[acp] + Malonyl-[acyl-carrier protein] <=> 3-Oxostearoyl-[acp] + Acyl-carrier protein + CO2 (R07762, EC 2.3.1.179, 2.3.1.199). Catalysed by 3-oxoacyl-[acyl-carrier-protein] synthase II: MAA_06000; fatty acid elongase 3: MAA_07869.
* 3-Oxostearoyl-[acp] => (3R)-3-Hydroxyoctadecanoyl-[acyl-carrier protein]. 3-Oxostearoyl-[acp] + NADPH + H+ <=> (3R)-3-Hydroxyoctadecanoyl-[acyl-carrier protein] + NADP+ (R07763, EC 1.1.1.100). Catalysed by 3-oxoacyl-[acyl-carrier protein] reductase: MAA_03240, MAA_04967, MAA_06803, MAA_09872.
* Hexadecanoyl-[acp] => Palmitoyl-CoA. Hexadecanoyl-[acp] + CoA <=> Palmitoyl-CoA + Acyl-carrier protein (R10700, EC 2.3.1.86). Catalysed by fatty acid synthase subunit beta, fungi type: MAA_01138.
* Palmitoyl-CoA => Hexadecanoic acid. Palmitoyl-CoA + H2O <=> CoA + Hexadecanoic acid (R01274, EC 3.1.2.22). Catalysed by palmitoyl-protein thioesterase: MAA_08177.
* Palmitoyl-CoA => 3-Oxostearoyl-CoA. Malonyl-CoA + Palmitoyl-CoA <=> 3-Oxostearoyl-CoA + CoA + CO2 (R07758, EC 2.3.1.199). Catalysed by fatty acid elongase 3: MAA_07869.
* 3-Oxostearoyl-CoA => 3-Hydroxyoctadecanoyl-CoA. 3-Oxostearoyl-CoA + NADPH + H+ <=> 3-Hydroxyoctadecanoyl-CoA + NADP+ (R07759, EC 1.1.1.330). Catalysed by 17beta-estradiol 17-dehydrogenase / very-long-chain 3-oxoacyl-CoA reductase: MAA_04836, MAA_07372.
* 3-Hydroxyoctadecanoyl-CoA => (2E)-Octadecenoyl-CoA. 3-Hydroxyoctadecanoyl-CoA <=> (2E)-Octadecenoyl-CoA + H2O (R07760, EC 4.2.1.134). Catalysed by very-long-chain (3R)-3-hydroxyacyl-CoA dehydratase: MAA_05922.
* (2E)-Octadecenoyl-CoA => Stearoyl-CoA. (2E)-Octadecenoyl-CoA + NADPH + H+ <=> Stearoyl-CoA + NADP+ (R07761, EC 1.3.1.93). Catalysed by very-long-chain enoyl-CoA reductase: MAA_01851.
* Links Stearoyl-CoA and Oleoyl-CoA. Stearoyl-CoA + 2 Ferrocytochrome b5 + Oxygen + 2 H+ <=> Oleoyl-CoA + 2 Ferricytochrome b5 + 2 H2O (R02222, EC 1.14.19.1). Catalysed by stearoyl-CoA desaturase (Delta-9 desaturase): MAA_06365.
* Links Oleoyl-CoA and Linoleoyl-CoA. Oleoyl-CoA + 2 Ferrocytochrome b5 + Oxygen + 2 H+ <=> Linoleoyl-CoA + 2 Ferricytochrome b5 + 2 H2O (R11043, EC 1.14.19.6). Catalysed by omega-6 fatty acid desaturase / acyl-lipid omega-6 desaturase (Delta-12 desaturase): MAA_07889.
* Linoleoyl-CoA => (9Z,12Z,15Z)-Octadecatrienoyl-CoA. Linoleoyl-CoA + 2 Ferrocytochrome b5 + Oxygen + 2 H+ <=> (9Z,12Z,15Z)-Octadecatrienoyl-CoA + 2 Ferricytochrome b5 + 2 H2O (R12205, EC 1.14.19.-). Catalysed by bifunctional Delta-12/omega-3 fatty acid desaturase: MAA_06554.
* Malonate => Malonyl-CoA. ATP + Malonate + CoA <=> AMP + Diphosphate + Malonyl-CoA (R12300, EC 6.2.1.76, 6.2.1.-). Catalysed by malonyl-CoA/methylmalonyl-CoA synthetase: MAA_04958, MAA_05179, MAA_09853.

This pathway is Fatty acid metabolism - Metarhizium robertsii.
KEGG pathway maj01212
Class: Pathway map

## Modules complete in this genome
* beta-Oxidation, acyl-CoA synthesis (M00086)
* Fatty acid elongation in endoplasmic reticulum (M00415)
* Fatty acid biosynthesis, initiation (M00082)
* Fatty acid biosynthesis, elongation (M00083)
* beta-Oxidation (M00087)
